Nucleotides in an organism or community that the file does not name
Subsystem of SRR9222152.asm1 (Gibbons-Lab/2021_microbiome_course_data), a genome-scale metabolic model of an organism or community that the file does not name. It holds 7 reactions and 6 genes.
The model file names no subsystems; reactions are grouped by the subsystem or pathway that their identifiers have in BiGG, VMH, KEGG or MetaCyc, so a group may be only a fragment of its pathway.

1. Adenylate kinase (d form)
   DAMP + DATP <-> 2 DADP  (cytosol)
   Genes: k141_254_5

2. ADPglucose diphosphatase, EC 3.6.1.13, 3.6.1.21, 3.6.1.9
   ADPglucose + H2O -> AMP + D-Glucose 1-phosphate + 2 H+  (cytosol)

3. 3'-Phospho-5'-adenylyl sulfate 3'-phosphohydrolase, EC 3.1.3.7
   H2O + 3'-Phosphoadenylyl sulfate -> Adenosine 5'-phosphosulfate + Phosphate  (cytosol)
   Genes: k141_1866_62

4. Adenylate kinase
   CMP + CTP <-> 2 CDP  (cytosol)
   Genes: k141_254_5

5. Adenylate kinase
   CTP + DCMP <-> CDP + DCDP  (cytosol)
   Genes: k141_254_5

6. Nucleoside-diphosphatase (dUDP), EC 3.6.1.23
   DUDP + H2O -> DUMP + H+ + Phosphate  (cytosol)
   Genes: k141_1624_36

7. Sulfate adenylyltransferase, EC 2.7.7.4
   ATP + H+ + Sulfate -> Adenosine 5'-phosphosulfate + Diphosphate  (cytosol)
   Genes: k141_1866_64 or (k141_1866_65 and k141_1866_66)

Genes: k141_254_5, k141_1866_62, k141_1624_36, k141_1866_64, k141_1866_65, k141_1866_66